Drug metabolism - other enzymes in Bifidobacterium thermacidophilum (metagenomic species pangenome msp_1099c)
Subsystem of Gut microbiome atlas model msp_1099c, a genome-scale metabolic model of Bifidobacterium thermacidophilum (metagenomic species pangenome msp_1099c). It holds 10 reactions.
The model file names no subsystems; reactions are grouped by the subsystem or pathway that their identifiers have in BiGG, VMH, KEGG or MetaCyc, so a group may be only a fragment of its pathway.

reaction | equation | compartment | EC | gene rule | PMID
5-fluorouridine:phosphate alpha-D-ribosyltransferase | Ribose 1-phosphate + 5-FU ⇌ Phosphate + H+ + 5-Fluorouridine | cytosol | 2.4.2.3 | - | -
ATP:5-fluorouridine 5'-phosphotransferase | ATP + 5-Fluorouridine ⇌ ADP + 5-Fluorouridine monophosphate | cytosol | 2.7.1.48 | - | -
5-fluorouridine monophosphate:diphosphate | PRPP + 5-FU → PPi + 5-Fluorouridine monophosphate | cytosol | 2.4.2.10 | - | -
6-thioinosine 5'-monophosphate:diphosphate | PRPP + Mercaptopurine ⇌ PPi + 6-Thioinosine 5'-monophosphate | cytosol | 2.4.2.8 | - | -
6-thioinosine 5'-monophosphate:NAD+ oxidoreductase | H2O + NAD + 6-Thioinosine 5'-monophosphate ⇌ NADH + H+ + 6-Thioxanthine 5'-monophosphate | cytosol | 1.1.1.205 | - | -
6-methylthiopurine 5'-monophosphate ribonucleotide:diphosphate | PRPP + 6-Methylmercaptopurine → PPi + 6-Methylthioinosine-5'-monophosphate | cytosol | 2.4.2.8 | - | -
6-thioguanosine monophosphate:diphosphate | PRPP + Thioguanine ⇌ PPi + 6-Thioguanosine monophosphate | cytosol | 2.4.2.8 | - | -
6-thioxanthine 5'-monophosphate:L-glutamine amido-ligase | PPi + AMP + L-Glutamate + H+ + 6-Thioguanosine monophosphate → H2O + ATP + L-Glutamine + 6-Thioxanthine 5'-monophosphate | cytosol | 6.3.5.2 | - | -
rxn11787 | UDPglucuronate + SN-38 ⇌ UDP + SN-38G | cytosol | 2.4.1.17 | - | -
SN38 glucuronide glucuronosohydrolase | H2O + SN-38G → Glucuronate + SN-38 | cytosol | 3.2.1.31 | - | -